Cardiolipin Biosynthesis CL(14:0/15:0/18:1(11Z)/25:0) (SMP0007909, PW008767)

Organism: Saccharomyces cerevisiae
Category: Metabolite Pathway / Metabolic

Description:
The biosynthesis of cardiolipin (CL) begins in the endoplasmic reticulum. Glycerone phosphate interacts with an NADPH resulting in the release of NADP and glycerol 3-phosphate. Glycerol 3-phosphate reacts with glycerol-3-phosphate O-acyltransferase resulting in the release of 1-acyl-sn-glycerol 3-phosphate (lysophosphatidic acid or LysoPA). The resulting compound reacts with an acyl-CoA via lysophosphatidate acyltransferase, resulting in the release of a phosphatidic acid (PA or 1,2-diacyl-sn-glycerol 3-phosphate). Phosphatidic acid is transported to the mitochondrial outer membrane. Once in, it gets transported into the mitochondrial inner membrane. The phosphatidic acid reacts with cytidine triphosphate through a phosphatidate cytidyltransferase resulting in the release of a CDP-diacylglycerol (CDP-DG). The resulting compound reacts with a glycerol 3-phosphate through a CDP-diacylglycerol-glycerol-3-phosphate 3-phosphatidyltransferase resulting in the release of cytidine monophosphate and phosphatidylglycerophosphate (PGP). PGP reacts with phosphatidylglycerophosphatase GEP4 resulting in the release of phosphatidylglycerol (PG). PG reacts with a CDP-DG through a cardiolipin synthase resulting in the release of CL and cytidine monophosphate. Cardiolipin remodelling begins with the removal of an acyl chain to form 1-monolysocardiolipin (1-MLCL) via the lipase Cld1p. This is followed by the enzyme Taz1p transferring an acyl chain from a phospholipid (e.g. phosphatidylcholine) to reform cardiolipin.

Proteins:
Glycerol-3-phosphate O-acyltransferase 2 (GPT2, P36148); Glycerol-3-phosphate O-acyltransferase 1 (SCT1, P32784); acyl-CoA:lyso-phospholipid acyltransferase (ALE1, Q08548); Probable 1-acyl-sn-glycerol-3-phosphate acyltransferase (SLC1, P33333); Lipase 4 (TGL4, P36165); Lysophosphatidic acid:oleoyl-CoA acyltransferase 1 (LOA1, Q06508); Lipase 5 (TGL5, Q12043); CDP-diacylglycerol--glycerol-3-phosphate 3-phosphatidyltransferase (PGS1, P25578); Phosphatidate cytidylyltransferase, mitochondrial (TAM41, P53230); Phosphatidylglycerophosphatase GEP4, mitochondrial (GEP4, P38812); Protein UPS1, mitochondrial (UPS1, Q05776); Mitochondrial distribution and morphology protein 34 (MDM34, P53083); Phosphatidate cytidylyltransferase (CDS1, P38221); Mitochondrial distribution and morphology protein 35 (MDM35, O60200); Maintenance of mitochondrial morphology protein 1 (MMM1, P41800); Mitochondrial distribution and morphology protein 10 (MDM10, P18409); Mitochondrial distribution and morphology protein 12 (MDM12, Q92328); Cardiolipin synthase (CMP-forming) (CRD1, Q07560); lipase Cldp1 (CENPK1137D_3078, N1P9W4); transacylase Taz1p (CENPK1137D_1833, N1NWI7)

Metabolites:
(2E)-Hexadecenoyl-CoA; 1-MLCL(0:0/16:0/16:0/16:0); 1-palmitoylglycerol 3-phosphate; 2-MLCL(16:0/16:0/16:0/0:0); CDP-DG(14:0/15:0); CDP-DG(18:1(11Z)/25:0); CL(14:0/15:0/18:1(11Z)/25:0); Coenzyme A; Cytidine monophosphate; Cytidine triphosphate; Glycerol 3-phosphate; Glycerone phosphate; Hydrogen Ion; NADP; NADPH; PA(14:0/15:0); PG(14:0/15:0); PGP(14:0/15:0); Palmityl-CoA; Phosphate; Pyrophosphate; Water

Reactions and transport:
1. Hydrogen Ion + Glycerone phosphate + NADPH => NADP + Glycerol 3-phosphate
2. (2E)-Hexadecenoyl-CoA + Glycerol 3-phosphate => Coenzyme A + 1-palmitoylglycerol 3-phosphate; enzyme: Glycerol-3-phosphate O-acyltransferase (GPT2, SCT1)
3. Palmityl-CoA + 1-palmitoylglycerol 3-phosphate => Coenzyme A + PA(14:0/15:0); enzyme: oleoyl-CoA: lysophosphatidate acyltransferase (LOA1, ALE1, TGL4, SLC1, TGL5)
4. Transport: PA(14:0/15:0) [Mitochondrial Outer Membrane] => PA(14:0/15:0) [Inner Membrane]; transporter: Ups1/Mdm35p heterodimer (UPS1, MDM35)
5. Transport: PA(14:0/15:0) [Endoplasmic Reticulum] => PA(14:0/15:0) [Mitochondrial Outer Membrane]; transporter: ERMES COMPLEX (MMM1, MDM12, MDM10, MDM34)
6. Cytidine triphosphate + PA(14:0/15:0) + Hydrogen Ion => CDP-DG(14:0/15:0) + Pyrophosphate; enzyme: Phosphatidate cytidylyltransferase (CDS1, TAM41); EC 2.7.7.41
7. CDP-DG(14:0/15:0) + Glycerol 3-phosphate => Cytidine monophosphate + Hydrogen Ion + PGP(14:0/15:0); enzyme: CDP-diacylglycerol--glycerol-3-phosphate 3-phosphatidyltransferase (PGS1); EC 2.7.8.5
8. Water + PGP(14:0/15:0) => PG(14:0/15:0) + Phosphate; enzyme: Phosphatidylglycerophosphatase GEP4, mitochondrial (GEP4); EC 3.1.3.27
9. PG(14:0/15:0) + CDP-DG(18:1(11Z)/25:0) => Cytidine monophosphate + Hydrogen Ion + CL(14:0/15:0/18:1(11Z)/25:0); enzyme: Cardiolipin synthase (CMP-forming) (CRD1); EC 2.7.8.41
10. CL(14:0/15:0/18:1(11Z)/25:0) => CL(14:0/15:0/18:1(11Z)/25:0) (the change is not specified)
11. CL(14:0/15:0/18:1(11Z)/25:0) => 1-MLCL(0:0/16:0/16:0/16:0); enzyme: lipase Cldp1 (CENPK1137D_3078)
12. 1-MLCL(0:0/16:0/16:0/16:0) => 2-MLCL(16:0/16:0/16:0/0:0)
13. 2-MLCL(16:0/16:0/16:0/0:0) => 2-MLCL(16:0/16:0/16:0/0:0) (the change is not specified)
14. 2-MLCL(16:0/16:0/16:0/0:0) => CL(14:0/15:0/18:1(11Z)/25:0); enzyme: transacylase Taz1p (CENPK1137D_1833)

References:
PMID 8196651, PMID 7961476, PMID 15210723, PMID 7476212, PMID 8789261, PMID 9169874, PMID 11544256, PMID 8196765, PMID 24374639, PMID 7608137, PMID 1332308, PMID 8972579, PMID 8203164